Pathway: DNA replication - Streptomyces sp. 4F
KEGG pathway strf03030
Organism: Streptomyces sp. 4F (Prokaryotes > Bacteria > Actinomycetota > Streptomyces)
Projected from a reference pathway through KEGG orthologs, so not all of it need apply to this organism.
Class: Genetic Information Processing > Replication and repair

Genes
ASR50_07245: DNA polymerase III subunit epsilon [K02342; EC 2.7.7.7]
ASR50_08855: DNA polymerase III subunit epsilon [K02342; EC 2.7.7.7]
ASR50_27785: DNA polymerase III subunit epsilon [K02342; EC 2.7.7.7]
ASR50_10065: DNA polymerase III subunit alpha [K02337; EC 2.7.7.7]
ASR50_17580: DNA polymerase III subunit gamma/tau [K02343; EC 2.7.7.7]
ASR50_15045: DNA polymerase III subunit delta' [K02341; EC 2.7.7.7]
ASR50_12370: DNA polymerase III subunit delta [K02340; EC 2.7.7.7]
ASR50_16780: DNA polymerase III subunit beta [K02338; EC 2.7.7.7]
ASR50_16940: replicative DNA helicase [K02314; EC 5.6.2.3]
ASR50_11940: DNA primase [K02316; EC 2.7.7.101]
ASR50_13065: hypothetical protein [K03111]
ASR50_16920: single-stranded DNA-binding protein [K03111]
ASR50_04460: ribonuclease HI [K03469; EC 3.1.26.4]
ASR50_11170: acid phosphatase [K22316; EC 3.1.26.4, 3.1.3.73]
ASR50_26275: ribonuclease HII [K03470; EC 3.1.26.4]
ASR50_09780: DNA polymerase I [K02335; EC 2.7.7.7]
ASR50_24875: aromatic ring-opening dioxygenase LigA [K01972; EC 6.5.1.2]
